One subsystem of Path2Models BMID000000141205, a genome-scale metabolic model of Sulfolobus islandicus (strain L.S.2.15 / Lassen #1): 1 reaction and 3 genes.
The model assigns no subsystems; reactions are grouped by the KEGG pathway of their KEGG reaction, so a group may be only a fragment of its pathway. Arrows are two-way because the pipeline did not curate directions.

1. dTDPglucose 4,6-hydro-lyase, EC 4.2.1.46
   H2O + dTDP-4-dehydro-6-deoxy-alpha-D-glucose <-> dTDP-alpha-D-glucose  (intracellular)
   Genes: LS215_RS05010 [LS215_1020] or LS215_RS05185 [LS215_1053] or MetaCyc_GHOW_1084_MONOMER

Genes: LS215_RS05010, LS215_RS05185, MetaCyc_GHOW_1084_MONOMER

Subsystem: Biosynthesis of vancomycin group antibiotics